Purine metabolism in an organism or community that the file does not name
Subsystem of SRR9274711.asm1 (Gibbons-Lab/2021_microbiome_course_data), a genome-scale metabolic model of an organism or community that the file does not name. It holds 11 reactions and 10 genes.
The model file names no subsystems; reactions are grouped by the subsystem or pathway that their identifiers have in BiGG, VMH, KEGG or MetaCyc, so a group may be only a fragment of its pathway.

reaction | equation | compartment | EC | gene rule | PMID
AGPOP: DGTP:pyruvate 2-O-phosphotransferase, cytosol | DGDP + H+ + Phosphoenolpyruvate → DGTP + Pyruvate | cytosol | 2.7.1.40 | k141_17_12 | -
ANTDR | ATP + Reduced FMN → DATP + FMN C17H19N4O9P + H2O | cytosol | - | k141_57_31 | -
AP3S | ADP + ATP + 4 H+ → P1,P3-Bis(5-adenosyl) triphosphate + Diphosphate | cytosol | - | k141_20_73 | -
TPHAP | H2O + P1,P3-Bis(5-adenosyl) triphosphate → ADP + AMP + 5 H+ | cytosol | - | - | -
DGNSK: Deoxyguanosine kinase | ATP + Deoxyguanosine → ADP + DGMP + H+ | cytosol | 2.7.1.113, 2.7.1.145, 2.7.1.74 | k141_8_57 | -
GDPDPKE | ATP + GTP + 6 H+ → AMP + PppGpp | cytosol | - | k141_60_2 or k141_60_36 | -
GDTPR | H2O + PppGpp → 8 H+ + Phosphate + Guanosine 3',5'-bis(diphosphate) | cytosol | - | k141_17_43 or k141_60_36 | -
PPGPPDPE | H2O + PppGpp → GTP + 7 H+ + Diphosphate | cytosol | - | k141_60_2 | -
GNNUC: Ribosylpyrimidine nucleosidase | Guanosine + H2O → Guanine + D-Ribose | cytosol | 3.2.2.1, 3.2.2.8 | k141_1_192 or k141_57_9 or k141_8_27 | -
RNTR2_2 | Reduced FMN + GTP → DGTP + FMN C17H19N4O9P + H2O | cytosol | - | k141_57_31 | -
r0280: DATP:pyruvate O2-phosphotransferase Purine metabolism EC:2.7.1.40 | DADP + H+ + Phosphoenolpyruvate → DATP + Pyruvate | cytosol | 2.7.1.40 | k141_17_12 | -